One subsystem of 35790.36 (emmamglass/PATHGENN), a genome-scale metabolic model of Rickettsia japonica: 3 reactions and 3 genes.
The model file names no subsystems; reactions are grouped by the subsystem or pathway that their identifiers have in BiGG, VMH, KEGG or MetaCyc, so a group may be only a fragment of its pathway.
The model names genes by KEGG entries, such as apr:Apre_0330. These are probably homologs, not this organism's own genes.

reaction | equation | compartment | EC | gene rule | PMID
ATP:1,2-diacylglycerol 3-phosphotransferase | 1,2-Diacyl-sn-glycerol + ATP ⇌ 1,2-diacyl-sn-glycerol 3-phosphate + ADP + H+ | cytosol | 2.7.1.107 | apr:Apre_0330 | -
Sn-Glycerol-3-Phosphate Phosphohydrolase | Glycerol-3-phosphate + H2O → Glycerol + Phosphate | cytosol | 3.1.3.21 | bamc:U471_05410 | -
UDPglucose:1,2-diacylglycerol 3-D-glucosyltransferase | UDP-glucose + 1,2-Diacyl-sn-glycerol ⇌ Glcbeta1->3acyl2Gro + UDP | cytosol | 2.4.1.157, 2.4.1.336 | taci:TDSAC_0171 | -

Subsystem: Glycerolipid metabolism